Carbon fixation pathways in prokaryotes in Aggregatibacter aphrophilus (strain NJ8700)
Subsystem of Path2Models BMID000000140465, a genome-scale metabolic model of Aggregatibacter aphrophilus (strain NJ8700). It holds 24 reactions and 57 genes.
The model assigns no subsystems; reactions are grouped by the KEGG pathway of their KEGG reaction, so a group may be only a fragment of its pathway. Arrows are two-way because the pipeline did not curate directions.

reaction | equation | compartment | EC | gene rule | PMID
Succinate:CoA ligase (ADP-forming) | ADP + phosphate + succinyl-CoA(5-) ⇌ CoA + succinate(2-) + ATP | intracellular | 6.2.1.4, 6.2.1.5 | NT05HA_0440 or NT05HA_0441 | -
Succinate:(acceptor) oxidoreductase | H(+) + succinate(2-) + FAD ⇌ H(+) + FADH2 + fumarate(2-) | intracellular | 1.3.5.1, 1.3.99.1 | NT05HA_1299 or NT05HA_1300 or NT05HA_1301 or NT05HA_1302 | -
(S)-malate hydro-lyase (fumarate-forming) | H2O + fumarate(2-) ⇌ (S)-malate | intracellular | 4.2.1.2 | NT05HA_1233 or MetaCyc_GHVL_756_MONOMER or MetaCyc_GHVL_1199_MONOMER | -
(S)-malate:NAD+ oxidoreductase | H(+) + NADH(2-) + oxaloacetate ⇌ NAD(+) + (S)-malate | intracellular | 1.1.1.299, 1.1.1.37, 1.1.1.38 | NT05HA_1109 | -
succinyl-CoA:malate CoA-transferase | succinyl-CoA(5-) + (S)-malate ⇌ (S)-malyl-CoA + succinate(2-) | intracellular | 2.8.3.- | NT05HA_0440 or NT05HA_0441 | -
(3S)-3-carboxy-3-hydroxypropanoyl-CoA glyoxylate-lyase (acetyl-CoA-forming) | acetyl-CoA(4-) + glyoxylate ⇌ (S)-malyl-CoA | intracellular | 4.1.3.24 | MetaCyc_GHVL_246_MONOMER | -
5-methyltetrahydrofolate:NAD+ oxidoreductase | H(+) + NADH(2-) + (6R)-5,10-methylenetetrahydrofolate ⇌ 5-methyltetrahydrofolate(2-) + NAD(+) | intracellular | 1.5.1.20 | NT05HA_0300 or MetaCyc_GHVL_297_MONOMER or MetaCyc_GHVL_298_MONOMER | -
acetyl-CoA:phosphate acetyltransferase | CoA + acetyl phosphate(2-) ⇌ acetyl-CoA(4-) + phosphate | intracellular | 2.3.1.8 | NT05HA_0949 or MetaCyc_GHVL_920_MONOMER | -
Acetyl-CoA:carbon-dioxide ligase (ADP-forming) | H(+) + malonyl-CoA(5-) + ADP + phosphate ⇌ acetyl-CoA(4-) + ATP + bicarbonate | intracellular | 6.4.1.2 | NT05HA_0094 or NT05HA_0095 or NT05HA_0460 or NT05HA_0732 | -
Pyruvate:carbon-dioxide ligase (ADP-forming) | pyruvate + ATP + bicarbonate ⇌ H(+) + oxaloacetate + ADP + phosphate | intracellular | 6.4.1.1 | NT05HA_0821 or NT05HA_0822 or NT05HA_0823 or MetaCyc_GHVL_802_MONOMER | -
phosphate:oxaloacetate carboxy-lyase (adding phosphate;phosphoenolpyruvate-forming) | H(+) + oxaloacetate + phosphate ⇌ CO(2) + H2O + phosphoenolpyruvate | intracellular | 4.1.1.31 | NT05HA_0902 or NT05HA_1606 | -
pyruvate:ferredoxin 2-oxidoreductase (CoA-acetylating) | H(+) + CO(2) + reduced ferredoxin + acetyl-CoA(4-) ⇌ CoA + oxidized ferredoxin + pyruvate | intracellular | 1.2.7.-, 1.2.7.1 | NT05HA_0113 or NT05HA_0656 or NT05HA_0657 or NT05HA_0658 | -
2-oxoglutarate:ferredoxin oxidoreductase (decarboxylating) | 2 H(+) + CO(2) + 2 reduced ferredoxin + succinyl-CoA(5-) ⇌ CoA + 2 oxidized ferredoxin + 2-oxoglutarate | intracellular | 1.2.7.3 | NT05HA_0437 or NT05HA_0438 or NT05HA_0658 | -
ATP:pyruvate,water phosphotransferase | H2O + pyruvate + ATP ⇌ 2 H(+) + AMP + phosphoenolpyruvate + phosphate | intracellular | 2.7.9.2 | NT05HA_0829 | -
formate:NADP+ oxidoreductase | formate + NADP(+) ⇌ CO(2) + NADPH | intracellular | 1.2.1.2, 1.2.1.43 | NT05HA_1092 or NT05HA_1093 or NT05HA_1094 or NT05HA_1095 or NT05HA_1150 or NT05HA_1151 or MetaCyc_GHVL_1060_MONOMER or MetaCyc_GHVL_1061_MONOMER or MetaCyc_GHVL_1062_MONOMER or MetaCyc_GHVL_1063_MONOMER or MetaCyc_GHVL_1116_MONOMER | -
acetyl-CoA:oxaloacetate C-acetyltransferase [(pro-S)-carboxymethyl-forming, ADP-phosphorylating] | CoA + citrate + ATP ⇌ acetyl-CoA(4-) + oxaloacetate + ADP + phosphate | intracellular | 2.3.3.8, 4.1.3.6 | NT05HA_0247 or NT05HA_0248 or NT05HA_0249 | -
Acetate:CoA ligase (AMP-forming) | diphosphate(3-) + AMP + acetyl-CoA(4-) ⇌ CoA + acetate + ATP | intracellular | 6.2.1.1 | MetaCyc_GHVL_1027_MONOMER | -
ATP:acetate phosphotransferase | acetyl phosphate(2-) + ADP ⇌ acetate + ATP | intracellular | 2.7.2.1, 2.7.2.15 | NT05HA_0948 or MetaCyc_GHVL_919_MONOMER | -
3-oxopropanoate:NADP+ oxidoreductase (CoA-malonylating) | H(+) + malonyl-CoA(5-) + NADPH ⇌ CoA + 3-oxopropanoate + NADP(+) | intracellular | 1.2.1.-, 1.2.1.18, 1.2.1.75 | NT05HA_1314 | -
3-hydroxypropionate:NADP+ oxidoreductase | H(+) + 3-oxopropanoate + NADPH ⇌ NADP(+) + 3-hydroxypropanoate | intracellular | 1.1.1.-, 1.1.1.298 | NT05HA_0824 | -
5,10-methylenetetrahydrofolate:NADP+ oxidoreductase | (6R)-5,10-methylenetetrahydrofolate + NADP(+) ⇌ (6R)-5,10-methenyltetrahydrofolate + NADPH | intracellular | 1.5.1.5 | NT05HA_1689 or MetaCyc_GHVL_1649_MONOMER | -
5,10-Methenyltetrahydrofolate 5-hydrolase (decyclizing) | H2O + (6R)-5,10-methenyltetrahydrofolate ⇌ H(+) + 10-formyltetrahydrofolate(2-) | intracellular | 3.5.4.9, 6.3.4.3 | NT05HA_1689 or MetaCyc_GHVL_1649_MONOMER | -
Formate:tetrahydrofolate ligase (ADP-forming) | ATP + formate + (6S)-5,6,7,8-tetrahydrofolate ⇌ 10-formyltetrahydrofolate(2-) + ADP + phosphate | intracellular | 3.5.4.9, 6.3.4.3 | NT05HA_1329 or NT05HA_1763 or NT05HA_1915 or MetaCyc_GHVL_1649_MONOMER | -
citrate hydro-lyase (cis-aconitate-forming) | H2O + cis-aconitate(3-) ⇌ citrate | intracellular | 4.2.1.3, 4.2.1.4 | - | -